# Metabolic pathways - Mycobacterium tuberculosis CCDC5180 (part 3 of 8)
KEGG pathway mtl01100
Organism: Mycobacterium tuberculosis CCDC5180 (Prokaryotes > Bacteria > Actinomycetota > Mycobacterium)
The steps and any description are KEGG's general ones. This genome's genes are matched to them by orthology.

Ergothioneine biosynthesis, bacteria, histidine => ergothioneine (module M01062, complete in this genome)
5. S-(Hercyn-2-yl)-L-cysteine S-oxide <=> Ergothioneine. S-(Hercyn-2-yl)-L-cysteine S-oxide + Reduced acceptor <=> Ergothioneine + Pyruvate + Ammonia + Acceptor (R11023, EC 4.4.1.36). Catalysed by hercynylcysteine S-oxide lyase: CCDC5180_3382.

Galactofuranan biosynthesis, decaprenyl phosphate + UDP-GlcNAc (+ dTDP-Rha/UDP-Galf) => GL-5 (module M00888, complete in this genome)
1. Decaprenol phosphate + UDP-N-acetyl-D-glucosamine <=> GlcNAc-pyrophosphoryldecaprenol. UDP-N-acetyl-D-glucosamine + Decaprenol phosphate <=> UMP + GlcNAc-pyrophosphoryldecaprenol (R12075, EC 2.7.8.35). Catalysed by UDP-GlcNAc:undecaprenyl-phosphate/decaprenyl-phosphate GlcNAc-1-phosphate transferase: CCDC5180_1196.
2. GlcNAc-pyrophosphoryldecaprenol + dTDP-L-rhamnose <=> Rhamnosyl-N-acetyl-glucosaminyl-decaprenyl diphosphate. dTDP-L-rhamnose + GlcNAc-pyrophosphoryldecaprenol <=> dTDP + Rhamnosyl-N-acetyl-glucosaminyl-decaprenyl diphosphate (R12077, EC 2.4.1.289). Catalysed by N-acetylglucosaminyl-diphospho-decaprenol L-rhamnosyltransferase: CCDC5180_2976.
3. Rhamnosyl-N-acetyl-glucosaminyl-decaprenyl diphosphate + UDP-alpha-D-galactofuranose <=> Glycolipid 3. UDP-alpha-D-galactofuranose + Rhamnosyl-N-acetyl-glucosaminyl-decaprenyl diphosphate <=> UDP + Glycolipid 3 (R12078, EC 2.4.1.287). Catalysed by rhamnopyranosyl-N-acetylglucosaminyl-diphospho-decaprenol beta-1,3/1,4-galactofuranosyltransferase: CCDC5180_3460.
4. Glycolipid 3 <=> Glycolipid 4. UDP-alpha-D-galactofuranose + Glycolipid 3 <=> UDP + Glycolipid 4 (R12079, EC 2.4.1.287). Catalysed by rhamnopyranosyl-N-acetylglucosaminyl-diphospho-decaprenol beta-1,3/1,4-galactofuranosyltransferase: CCDC5180_3460.
5. Glycolipid 4 <=> Glycolipid 5. UDP-alpha-D-galactofuranose + Glycolipid 4 <=> UDP + Glycolipid 5 (R12080, EC 2.4.1.288). Catalysed by galactofuranosylgalactofuranosylrhamnosyl-N-acetylglucosaminyl-diphospho-decaprenol beta-1,5/1,6-galactofuranosyltransferase: CCDC5180_3486.

GABA (gamma-Aminobutyrate) shunt (module M00027, complete in this genome)
1. L-Glutamate <=> 4-Aminobutanoate. L-Glutamate <=> 4-Aminobutanoate + CO2 (R00261, EC 4.1.1.15). Catalysed by glutamate decarboxylase: CCDC5180_3132.
2. 4-Aminobutanoate <=> Succinate semialdehyde. 4-Aminobutanoate + 2-Oxoglutarate <=> Succinate semialdehyde + L-Glutamate (R01648, EC 2.6.1.19). Catalysed by 4-aminobutyrate aminotransferase / (S)-3-amino-2-methylpropionate transaminase / 5-aminovalerate transaminase: CCDC5180_2358.
3. Succinate semialdehyde <=> Succinate. Succinate semialdehyde + NAD+ + H2O <=> Succinate + NADH + H+ (R00713, EC 1.2.1.16). Catalysed by succinate-semialdehyde dehydrogenase / glutarate-semialdehyde dehydrogenase: CCDC5180_0217, CCDC5180_1590. Alternatively: Succinate semialdehyde + NADP+ + H2O <=> Succinate + NADPH + H+ (R00714, EC 1.2.1.16, 1.2.1.79). Catalysed by succinate-semialdehyde dehydrogenase / glutarate-semialdehyde dehydrogenase: CCDC5180_0217, CCDC5180_1590.

Adenine ribonucleotide biosynthesis, IMP => ADP,ATP (module M00049, complete in this genome)
1. IMP <=> N6-(1,2-Dicarboxyethyl)-AMP. GTP + IMP + L-Aspartate <=> GDP + Orthophosphate + N6-(1,2-Dicarboxyethyl)-AMP (R01135, EC 6.3.4.4). Catalysed by adenylosuccinate synthase: CCDC5180_0330.
2. N6-(1,2-Dicarboxyethyl)-AMP <=> AMP. N6-(1,2-Dicarboxyethyl)-AMP <=> Fumarate + AMP (R01083, EC 4.3.2.2). Catalysed by adenylosuccinate lyase: CCDC5180_0711.
3. AMP <=> ADP. ATP + AMP <=> 2 ADP (R00127, EC 2.7.4.3). Catalysed by adenylate kinase: CCDC5180_0670.
4. ADP <=> ATP. ATP + NDP <=> ADP + Nucleoside triphosphate (R00331, EC 2.7.4.6). Catalysed by nucleoside-diphosphate kinase: CCDC5180_2228.

Assimilatory sulfate reduction, sulfate => H2S (module M00176, complete in this genome)
1. Sulfate <=> Adenylyl sulfate. ATP + Sulfate <=> Diphosphate + Adenylyl sulfate (R00529, EC 2.7.7.4). Catalysed by bifunctional enzyme CysN/CysC: CCDC5180_1181; sulfate adenylyltransferase subunit 2: CCDC5180_1180.
2. Adenylyl sulfate <=> 3'-Phosphoadenylyl sulfate. ATP + Adenylyl sulfate <=> ADP + 3'-Phosphoadenylyl sulfate (R00509, EC 2.7.1.25). Catalysed by bifunctional enzyme CysN/CysC: CCDC5180_1181.
3. 3'-Phosphoadenylyl sulfate <=> Sulfite. Thioredoxin + 3'-Phosphoadenylyl sulfate <=> Thioredoxin disulfide + Sulfite + Adenosine 3',5'-bisphosphate (R02021, EC 1.8.4.8). Catalysed by phosphoadenosine phosphosulfate reductase: CCDC5180_2183.
4. Sulfite <=> Hydrogen sulfide. Hydrogen sulfide + 6 Oxidized ferredoxin + 3 H2O <=> Sulfite + 6 Reduced ferredoxin + 6 H+ (R00859, EC 1.8.7.1). Catalysed by sulfite reductase (ferredoxin): CCDC5180_2182.

UDP-Glc biosynthesis, Glc => UDP-Glc (module M00549, complete in this genome)
1. alpha-D-Glucose <=> alpha-D-Glucose 6-phosphate. Reaction R01786 (CCDC5180_0600), as in step 1 of module M00001. Alternatively: Reaction R02189 (CCDC5180_2453), as in step 1 of module M00001.
2. alpha-D-Glucose 6-phosphate <=> D-Glucose 1-phosphate. D-Glucose 1-phosphate <=> alpha-D-Glucose 6-phosphate (R00959, EC 5.4.2.2). Catalysed by phosphoglucomutase: CCDC5180_2789.
3. D-Glucose 1-phosphate <=> UDP-glucose. UTP + D-Glucose 1-phosphate <=> Diphosphate + UDP-glucose (R00289, EC 2.7.7.9). Catalysed by UTP--glucose-1-phosphate uridylyltransferase: CCDC5180_0909.

Glycine cleavage system (module M00621, complete in this genome)
1. Glycine + Lipoylprotein <=> [Protein]-S8-aminomethyldihydrolipoyllysine + CO2 (R03425, EC 1.4.4.2). Catalysed by glycine cleavage system P protein (glycine dehydrogenase): CCDC5180_1669.
2. [Protein]-S8-aminomethyldihydrolipoyllysine + Tetrahydrofolate <=> Dihydrolipoylprotein + 5,10-Methylenetetrahydrofolate + Ammonia (R04125, EC 2.1.2.10). Catalysed by glycine cleavage system T protein (aminomethyltransferase): CCDC5180_2019.
3. Dihydrolipoylprotein <=> Lipoylprotein. Dihydrolipoylprotein + NAD+ <=> Lipoylprotein + NADH + H+ (R03815, EC 1.8.1.4). Catalysed by dihydrolipoyl dehydrogenase: CCDC5180_0427.
4. From the substrate of step 2: Glycine + Tetrahydrofolate <=> Ammonia + 5,10-Methylenetetrahydrofolate. Glycine + Tetrahydrofolate + NAD+ <=> 5,10-Methylenetetrahydrofolate + Ammonia + CO2 + NADH + H+ (R01221, EC 1.4.1.27). Catalysed by glycine cleavage system P protein (glycine dehydrogenase): CCDC5180_1669; dihydrolipoyl dehydrogenase: CCDC5180_0427; glycine cleavage system T protein (aminomethyltransferase): CCDC5180_2019; glycine cleavage system H protein: CCDC5180_1663.

Leucine biosynthesis, 2-oxoisovalerate => 2-oxoisocaproate (module M00432, complete in this genome)
1. 3-Methyl-2-oxobutanoic acid + Acetyl-CoA <=> alpha-Isopropylmalate. alpha-Isopropylmalate + CoA <=> Acetyl-CoA + 3-Methyl-2-oxobutanoic acid + H2O (R01213, EC 2.3.3.13). Catalysed by 2-isopropylmalate synthase: CCDC5180_3393.
2. alpha-Isopropylmalate => (2R,3S)-3-Isopropylmalate. alpha-Isopropylmalate <=> 2-Isopropylmaleate + H2O (R03968, EC 4.2.1.33). Catalysed by 3-isopropylmalate/(R)-2-methylmalate dehydratase large subunit: CCDC5180_2709; 3-isopropylmalate/(R)-2-methylmalate dehydratase small subunit: CCDC5180_2708. Then: (2R,3S)-3-Isopropylmalate <=> 2-Isopropylmaleate + H2O (R04001, EC 4.2.1.33). Catalysed by 3-isopropylmalate/(R)-2-methylmalate dehydratase large subunit: CCDC5180_2709; 3-isopropylmalate/(R)-2-methylmalate dehydratase small subunit: CCDC5180_2708.
3. (2R,3S)-3-Isopropylmalate <=> 4-Methyl-2-oxopentanoate. (2R,3S)-3-Isopropylmalate + NAD+ <=> (2S)-2-Isopropyl-3-oxosuccinate + NADH + H+ (R04426, EC 1.1.1.85). Catalysed by 3-isopropylmalate dehydrogenase: CCDC5180_2715. Then: 4-Methyl-2-oxopentanoate + CO2 <=> (2S)-2-Isopropyl-3-oxosuccinate (R01652). Non-enzymatic.

Fatty acid biosynthesis, initiation (module M00082, complete in this genome)
1. Acetyl-CoA <=> Malonyl-CoA. ATP + Acetyl-CoA + HCO3- <=> ADP + Orthophosphate + Malonyl-CoA (R00742, EC 6.4.1.2). Catalysed by acetyl-CoA/propionyl-CoA/long-chain acyl-CoA carboxylase, biotin carboxylase, biotin carboxyl carrier protein: CCDC5180_2994; acetyl-CoA/propionyl-CoA carboxylase carboxyl transferase subunit: CCDC5180_2056.
2. Malonyl-CoA <=> Malonyl-[acyl-carrier protein]. Malonyl-CoA + Acyl-carrier protein <=> CoA + Malonyl-[acyl-carrier protein] (R01626, EC 2.3.1.39, 2.3.1.-). Catalysed by [acyl-carrier-protein] S-malonyltransferase: CCDC5180_0599, CCDC5180_2052; fatty acid synthase, bacteria type: CCDC5180_2298.
3. From the substrate of step 1: Acetyl-CoA <=> Acetyl-[acyl-carrier protein]. Acetyl-CoA + Acyl-carrier protein <=> CoA + Acetyl-[acyl-carrier protein] (R01624, EC 2.3.1.-). Catalysed by fatty acid synthase, bacteria type: CCDC5180_2298.
4. Acetyl-[acyl-carrier protein] + Malonyl-[acyl-carrier protein] <=> Acetoacetyl-[acp]. Reaction R04355 (CCDC5180_2298), as in step 1 of module M00083.

dTDP-L-Rha biosynthesis, Glc-1P => dTDP-L-Rha (module M00793, complete in this genome)
1. D-Glucose 1-phosphate <=> dTDP-glucose. dTTP + D-Glucose 1-phosphate <=> Diphosphate + dTDP-glucose (R02328, EC 2.7.7.24). Catalysed by glucose-1-phosphate thymidylyltransferase: CCDC5180_0308.
2. dTDP-glucose <=> dTDP-4-oxo-6-deoxy-D-glucose. dTDP-glucose <=> dTDP-4-oxo-6-deoxy-D-glucose + H2O (R06513, EC 4.2.1.46). Catalysed by dTDP-glucose 4,6-dehydratase: CCDC5180_3161, CCDC5180_3462.
3. dTDP-4-oxo-6-deoxy-D-glucose <=> dTDP-4-dehydro-beta-L-rhamnose (R06514, EC 5.1.3.13). Catalysed by dTDP-4-dehydrorhamnose 3,5-epimerase: CCDC5180_3162.
4. dTDP-4-dehydro-beta-L-rhamnose <=> dTDP-L-rhamnose. dTDP-L-rhamnose + NADP+ <=> dTDP-4-dehydro-beta-L-rhamnose + NADPH + H+ (R02777, EC 1.1.1.133). Catalysed by dTDP-4-dehydrorhamnose reductase: CCDC5180_2977.

Glycogen biosynthesis, glucose-1P => glycogen/starch (module M00854, complete in this genome)
1. D-Glucose 1-phosphate <=> UDP-glucose. Reaction R00289 (CCDC5180_0909), as in step 3 of module M00549.
2. UDP-glucose <=> Amylose. UDP-glucose + Amylose <=> UDP + Amylose (R00292, EC 2.4.1.11). Catalysed by glycogen synthase: CCDC5180_2753.
3. From the substrate of step 1: D-Glucose 1-phosphate <=> ADP-glucose. ATP + D-Glucose 1-phosphate <=> Diphosphate + ADP-glucose (R00948, EC 2.7.7.27). Catalysed by glucose-1-phosphate adenylyltransferase: CCDC5180_1113.
4. ADP-glucose <=> Amylose. Reaction R02421. No gene is listed for this step.
5. Amylose <=> Starch (R02110, EC 2.4.1.18). Catalysed by 1,4-alpha-glucan branching enzyme: CCDC5180_1220; 1,4-alpha-glucan branching enzyme: CCDC5180_2752.

Lipoic acid biosynthesis, plants and bacteria, octanoyl-ACP => dihydrolipoyl-E2/H (module M00881, complete in this genome)
1. Octanoyl-[acp] <=> [Lipoyl-carrier protein E2]-N6-octanoyl-L-lysine. Octanoyl-[acp] + Lipoyl-carrier protein E2 <=> [Lipoyl-carrier protein E2]-N6-octanoyl-L-lysine + Acyl-carrier protein (R12427, EC 2.3.1.181). Catalysed by lipoyl(octanoyl) transferase: CCDC5180_2025.
2. [Lipoyl-carrier protein E2]-N6-octanoyl-L-lysine <=> Enzyme N6-(dihydrolipoyl)lysine. [Lipoyl-carrier protein E2]-N6-octanoyl-L-lysine + [Fe-S] cluster scaffold protein carrying a [4Fe-4S]2+ cluster + 2 S-Adenosyl-L-methionine + 2 Reduced [2Fe-2S] ferredoxin + 8 H+ <=> Enzyme N6-(dihydrolipoyl)lysine + [Fe-S] cluster scaffold protein + 2 Hydrogen sulfide + 4 Fe2+ + 2 L-Methionine + 2 5'-Deoxyadenosine + 2 Oxidized [2Fe-2S] ferredoxin (R12423, EC 2.8.1.8). Catalysed by lipoyl synthase: CCDC5180_2026.
3. From the substrate of step 1: Octanoyl-[acp] <=> [Glycine cleavage system H]-N6-octanoyl-L-lysine. Octanoyl-[acp] + Glycine cleavage system H <=> [Glycine cleavage system H]-N6-octanoyl-L-lysine + Acyl-carrier protein (R12428, EC 2.3.1.181). Catalysed by lipoyl(octanoyl) transferase: CCDC5180_2025.
4. [Glycine cleavage system H]-N6-octanoyl-L-lysine <=> Dihydrolipoylprotein. [Glycine cleavage system H]-N6-octanoyl-L-lysine + [Fe-S] cluster scaffold protein carrying a [4Fe-4S]2+ cluster + 2 S-Adenosyl-L-methionine + 2 Reduced [2Fe-2S] ferredoxin + 8 H+ <=> Dihydrolipoylprotein + [Fe-S] cluster scaffold protein + 2 Hydrogen sulfide + 4 Fe2+ + 2 L-Methionine + 2 5'-Deoxyadenosine + 2 Oxidized [2Fe-2S] ferredoxin (R12424, EC 2.8.1.8). Catalysed by lipoyl synthase: CCDC5180_2026.

Proline metabolism (module M00972, complete in this genome)
1. L-Ornithine <=> L-Glutamate 5-semialdehyde. L-Ornithine + 2-Oxoglutarate <=> L-Glutamate 5-semialdehyde + L-Glutamate (R00667, EC 2.6.1.13). Catalysed by ornithine--oxo-acid transaminase: CCDC5180_2119.
2. L-Glutamate 5-semialdehyde <=> (S)-1-Pyrroline-5-carboxylate. L-Glutamate 5-semialdehyde <=> (S)-1-Pyrroline-5-carboxylate + H2O (R03314). Non-enzymatic.
3. (S)-1-Pyrroline-5-carboxylate <=> L-Proline. L-Proline + NAD+ <=> (S)-1-Pyrroline-5-carboxylate + NADH + H+ (R01248, EC 1.5.1.2). Catalysed by pyrroline-5-carboxylate reductase: CCDC5180_0463. Alternatively: L-Proline + NADP+ <=> (S)-1-Pyrroline-5-carboxylate + NADPH + H+ (R01251, EC 1.5.1.2). Catalysed by pyrroline-5-carboxylate reductase: CCDC5180_0463.
4. L-Proline <=> (S)-1-Pyrroline-5-carboxylate. L-Proline + Quinone <=> (S)-1-Pyrroline-5-carboxylate + Hydroquinone (R01253, EC 1.5.5.2). Catalysed by proline dehydrogenase: CCDC5180_1092.

Serine biosynthesis, glycerate-3P => serine (module M00020, complete in this genome)
1. 3-Phospho-D-glycerate <=> 3-Phosphonooxypyruvate. 3-Phospho-D-glycerate + NAD+ <=> 3-Phosphonooxypyruvate + NADH + H+ (R01513, EC 1.1.1.95). Catalysed by D-3-phosphoglycerate dehydrogenase / 2-oxoglutarate reductase: CCDC5180_0665, CCDC5180_2716.
2. 3-Phosphonooxypyruvate <=> O-Phospho-L-serine. O-Phospho-L-serine + 2-Oxoglutarate <=> 3-Phosphonooxypyruvate + L-Glutamate (R04173, EC 2.6.1.52). Catalysed by phosphoserine aminotransferase: CCDC5180_0808.
3. O-Phospho-L-serine <=> L-Serine. O-Phospho-L-serine + H2O <=> L-Serine + Orthophosphate (R00582, EC 3.1.3.3). Catalysed by phosphoserine phosphatase: CCDC5180_2764.

C10-C20 isoprenoid biosynthesis, bacteria (module M00364, complete in this genome)
1. Dimethylallyl diphosphate + Isopentenyl diphosphate <=> Geranyl diphosphate. Dimethylallyl diphosphate + Isopentenyl diphosphate <=> Diphosphate + Geranyl diphosphate (R01658, EC 2.5.1.1). Catalysed by geranylgeranyl diphosphate synthase, type I: CCDC5180_1982, CCDC5180_3081, CCDC5180_3097.
2. Geranyl diphosphate + Isopentenyl diphosphate <=> trans,trans-Farnesyl diphosphate. Geranyl diphosphate + Isopentenyl diphosphate <=> Diphosphate + trans,trans-Farnesyl diphosphate (R02003, EC 2.5.1.10). Catalysed by geranylgeranyl diphosphate synthase, type I: CCDC5180_1982, CCDC5180_3081, CCDC5180_3097.
3. trans,trans-Farnesyl diphosphate + Isopentenyl diphosphate <=> Geranylgeranyl diphosphate. trans,trans-Farnesyl diphosphate + Isopentenyl diphosphate <=> Diphosphate + Geranylgeranyl diphosphate (R02061, EC 2.5.1.29). Catalysed by geranylgeranyl diphosphate synthase, type I: CCDC5180_1982, CCDC5180_3081, CCDC5180_3097.

Proline biosynthesis, glutamate => proline (module M00015, complete in this genome)
1. L-Glutamate <=> L-Glutamyl 5-phosphate. ATP + L-Glutamate <=> ADP + L-Glutamyl 5-phosphate (R00239, EC 2.7.2.11). Catalysed by glutamate 5-kinase: CCDC5180_2223.
2. L-Glutamyl 5-phosphate <=> L-Glutamate 5-semialdehyde. L-Glutamate 5-semialdehyde + Orthophosphate + NADP+ <=> L-Glutamyl 5-phosphate + NADPH + H+ (R03313, EC 1.2.1.41). Catalysed by glutamate-5-semialdehyde dehydrogenase: CCDC5180_2214.
3. L-Glutamate 5-semialdehyde <=> (S)-1-Pyrroline-5-carboxylate. L-Glutamate 5-semialdehyde <=> (S)-1-Pyrroline-5-carboxylate + H2O (R03314). Non-enzymatic.
4. (S)-1-Pyrroline-5-carboxylate <=> L-Proline. Reaction R01251 (CCDC5180_0463), as in step 3 of module M00972.

Acylglycerol degradation (module M00098, complete in this genome)
1. Triacylglycerol <=> 1,2-Diacyl-sn-glycerol. Triacylglycerol + H2O <=> 1,2-Diacyl-sn-glycerol + Fatty acid (R02250, EC 3.1.1.3). Catalysed by triacylglycerol lipase: CCDC5180_2817.
2. 1,2-Diacyl-sn-glycerol <=> 1-Acylglycerol. 1,2-Diacyl-sn-glycerol + H2O <=> 1-Acylglycerol + Fatty acid (R02687, EC 3.1.1.3). Catalysed by triacylglycerol lipase: CCDC5180_2817.
3. 1-Acylglycerol <=> Glycerol. 1-Acylglycerol + H2O <=> Glycerol + Fatty acid (R01351, EC 3.1.1.23). Catalysed by acylglycerol lipase: CCDC5180_0167.

Propanoyl-CoA metabolism, propanoyl-CoA => succinyl-CoA (module M00741, complete in this genome)
1. Propanoyl-CoA <=> (S)-Methylmalonyl-CoA. ATP + Propanoyl-CoA + HCO3- <=> ADP + Orthophosphate + (S)-Methylmalonyl-CoA (R01859, EC 6.4.1.3). Catalysed by propionyl-CoA carboxylase alpha subunit: CCDC5180_0889; acetyl-CoA/propionyl-CoA/long-chain acyl-CoA carboxylase, biotin carboxylase, biotin carboxyl carrier protein: CCDC5180_2994; acetyl-CoA/propionyl-CoA carboxylase carboxyl transferase subunit: CCDC5180_2056; propionyl-CoA/long-chain acyl-CoA carboxylase carboxyl transferase subunit: CCDC5180_2990.
2. (S)-Methylmalonyl-CoA <=> (R)-Methylmalonyl-CoA. (R)-Methylmalonyl-CoA <=> (S)-Methylmalonyl-CoA (R02765, EC 5.1.99.1). Catalysed by methylmalonyl-CoA/ethylmalonyl-CoA epimerase: CCDC5180_1216.
3. (R)-Methylmalonyl-CoA <=> Succinyl-CoA (R00833, EC 5.4.99.2). Catalysed by methylmalonyl-CoA mutase: CCDC5180_1380, CCDC5180_1381.

Dissimilatory nitrate reduction, nitrate => ammonia (module M00530, complete in this genome)
1. Nitrate <=> Nitrite. Nitrite + Acceptor + H2O <=> Nitrate + Reduced acceptor (R00798, EC 1.7.99.-). Catalysed by nitrate reductase / nitrite oxidoreductase, alpha subunit: CCDC5180_1066, CCDC5180_1594; nitrate reductase / nitrite oxidoreductase, beta subunit: CCDC5180_1067; nitrate reductase gamma subunit: CCDC5180_1069. Alternatively: Nitrate + Hydroquinone <=> Nitrite + Quinone + H2O (R09497, EC 1.7.5.1). Catalysed by nitrate reductase / nitrite oxidoreductase, alpha subunit: CCDC5180_1066, CCDC5180_1594; nitrate reductase / nitrite oxidoreductase, beta subunit: CCDC5180_1067; nitrate reductase gamma subunit: CCDC5180_1069.
2. Nitrite <=> Ammonia. Ammonia + 3 NAD+ + 2 H2O <=> Nitrite + 3 NADH + 3 H+ (R00787, EC 1.7.1.15). Catalysed by nitrite reductase (NADH) large subunit: CCDC5180_0233; nitrite reductase (NADH) small subunit: CCDC5180_0234.

Pyruvate oxidation, pyruvate => acetyl-CoA (module M00307, complete in this genome)
1. Pyruvate + Thiamin diphosphate => 2-(alpha-Hydroxyethyl)thiamine diphosphate. Pyruvate + Thiamin diphosphate <=> 2-(alpha-Hydroxyethyl)thiamine diphosphate + CO2 (R00014, EC 1.2.4.1, 2.2.1.6). Catalysed by pyruvate dehydrogenase E1 component: CCDC5180_2050; acetolactate synthase I/II/III large subunit: CCDC5180_2723, CCDC5180_3166, CCDC5180_3202; acetolactate synthase I/III small subunit: CCDC5180_2722.
2. 2-(alpha-Hydroxyethyl)thiamine diphosphate + Enzyme N6-(lipoyl)lysine <=> [Dihydrolipoyllysine-residue acetyltransferase] S-acetyldihydrolipoyllysine + Thiamin diphosphate (R03270, EC 1.2.4.1). Catalysed by pyruvate dehydrogenase E1 component: CCDC5180_2050.
3. [Dihydrolipoyllysine-residue acetyltransferase] S-acetyldihydrolipoyllysine => Acetyl-CoA + Enzyme N6-(dihydrolipoyl)lysine. Acetyl-CoA + Enzyme N6-(dihydrolipoyl)lysine <=> CoA + [Dihydrolipoyllysine-residue acetyltransferase] S-acetyldihydrolipoyllysine (R02569, EC 2.3.1.12). Catalysed by pyruvate dehydrogenase E2 component (dihydrolipoyllysine-residue acetyltransferase): CCDC5180_2023.
* Alternative to steps 1-3: Pyruvate <=> Acetyl-CoA. Pyruvate + CoA + NAD+ <=> Acetyl-CoA + CO2 + NADH + H+ (R00209, EC 1.2.1.104). Catalysed by pyruvate dehydrogenase E1 component: CCDC5180_2050; dihydrolipoyl dehydrogenase: CCDC5180_0427; pyruvate dehydrogenase E2 component (dihydrolipoyllysine-residue acetyltransferase): CCDC5180_2023. Alternatively: 2 Reduced ferredoxin + Acetyl-CoA + CO2 + 2 H+ <=> 2 Oxidized ferredoxin + Pyruvate + CoA (R01196, EC 1.2.7.11). Catalysed by 2-oxoglutarate/2-oxoacid ferredoxin oxidoreductase subunit alpha: CCDC5180_2236; 2-oxoglutarate/2-oxoacid ferredoxin oxidoreductase subunit beta: CCDC5180_2235.
4. Enzyme N6-(dihydrolipoyl)lysine <=> Enzyme N6-(lipoyl)lysine. Reaction R07618 (CCDC5180_0427), as in step 6 of module M00009.

Phosphatidylethanolamine (PE) biosynthesis, PA => PS => PE (module M00093, complete in this genome)
1. Phosphatidate <=> CDP-diacylglycerol. CTP + Phosphatidate <=> Diphosphate + CDP-diacylglycerol (R01799, EC 2.7.7.41). Catalysed by phosphatidate cytidylyltransferase: CCDC5180_2608.
2. CDP-diacylglycerol <=> Phosphatidylserine. CDP-diacylglycerol + L-Serine <=> CMP + Phosphatidylserine (R01800, EC 2.7.8.8). Catalysed by CDP-diacylglycerol---serine O-phosphatidyltransferase: CCDC5180_0402.
3. Phosphatidylserine <=> Phosphatidylethanolamine. Phosphatidylserine <=> Phosphatidylethanolamine + CO2 (R02055, EC 4.1.1.65). Catalysed by phosphatidylserine decarboxylase: CCDC5180_0403.

GDP-Man biosynthesis, Fru-6P => GDP-Man (module M01000, complete in this genome)
1. D-Fructose 6-phosphate <=> D-Mannose 6-phosphate. D-Mannose 6-phosphate <=> D-Fructose 6-phosphate (R00772, EC 5.3.1.8). Catalysed by mannose-6-phosphate isomerase: CCDC5180_2966.
2. D-Mannose 6-phosphate <=> D-Mannose 1-phosphate (R01818, EC 5.4.2.8). Catalysed by phosphomannomutase: CCDC5180_2968, CCDC5180_3017.
3. D-Mannose 1-phosphate <=> GDP-mannose. GTP + D-Mannose 1-phosphate <=> Diphosphate + GDP-mannose (R00885, EC 2.7.7.13). Catalysed by mannose-1-phosphate guanylyltransferase: CCDC5180_2975.

GDP-D-Rha biosynthesis, GDP-Man => GDP-D-Rha (module M01018, complete in this genome)
1. GDP-mannose <=> GDP-4-dehydro-6-deoxy-D-mannose. GDP-mannose <=> GDP-4-dehydro-6-deoxy-D-mannose + H2O (R00888, EC 4.2.1.47). Catalysed by GDPmannose 4,6-dehydratase: CCDC5180_1396.
2. GDP-4-dehydro-6-deoxy-D-mannose <=> GDP-6-deoxy-D-mannose. GDP-6-deoxy-D-mannose + NAD+ <=> GDP-4-dehydro-6-deoxy-D-mannose + NADH + H+ (R03397, EC 1.1.1.281). Catalysed by GDP-4-dehydro-6-deoxy-D-mannose reductase: CCDC5180_0098. Alternatively: GDP-6-deoxy-D-mannose + NADP+ <=> GDP-4-dehydro-6-deoxy-D-mannose + NADPH + H+ (R03399, EC 1.1.1.281). Catalysed by GDP-4-dehydro-6-deoxy-D-mannose reductase: CCDC5180_0098.

Cysteine biosynthesis, serine => cysteine (module M00021, complete in this genome)
1. L-Serine <=> O-Acetyl-L-serine. L-Serine + Acetyl-CoA <=> O-Acetyl-L-serine + CoA (R00586, EC 2.3.1.30). Catalysed by serine O-acetyltransferase: CCDC5180_2132.
2. O-Acetyl-L-serine + Hydrogen sulfide <=> L-Cysteine. O-Acetyl-L-serine + Hydrogen sulfide <=> L-Cysteine + Acetate (R00897, EC 2.5.1.47). Catalysed by cysteine synthase: CCDC5180_2131, CCDC5180_3365.

UDP-Gal biosynthesis, Gal => UDP-Gal (module M00554, complete in this genome)
1. alpha-D-Galactose <=> alpha-D-Galactose 1-phosphate. ATP + alpha-D-Galactose <=> ADP + alpha-D-Galactose 1-phosphate (R01092, EC 2.7.1.6). Catalysed by galactokinase: CCDC5180_0571.
2. alpha-D-Galactose 1-phosphate <=> UDP-alpha-D-galactose. UDP-glucose + alpha-D-Galactose 1-phosphate <=> D-Glucose 1-phosphate + UDP-alpha-D-galactose (R00955, EC 2.7.7.12). Catalysed by UDPglucose--hexose-1-phosphate uridylyltransferase: CCDC5180_0569.

Phosphate acetyltransferase-acetate kinase pathway, acetyl-CoA => acetate (module M00579, complete in this genome)
1. Acetyl-CoA <=> Acetyl phosphate. Acetyl-CoA + Orthophosphate <=> CoA + Acetyl phosphate (R00230, EC 2.3.1.8). Catalysed by phosphate acetyltransferase: CCDC5180_0377.
2. Acetyl phosphate <=> Acetate. ATP + Acetate <=> ADP + Acetyl phosphate (R00315, EC 2.7.2.1). Catalysed by acetate kinase: CCDC5180_0378.

UDP-Galf biosynthesis, UDP-Glc => UDP-Galf (module M01004, complete in this genome)
1. UDP-glucose <=> UDP-alpha-D-galactose (R00291, EC 5.1.3.2). Catalysed by UDP-glucose 4-epimerase: CCDC5180_0464, CCDC5180_3164, CCDC5180_3321.
2. UDP-alpha-D-galactose <=> UDP-alpha-D-galactofuranose (R00505, EC 5.4.99.9). Catalysed by UDP-galactopyranose mutase: CCDC5180_3487.

Meromycolic acid biosynthesis, initiation and elongation FAS II (KasA and KasB) (module M00886, partly present)
1. Acetyl-CoA <=> Malonyl-CoA. Reaction R00742 (CCDC5180_2994, CCDC5180_2056), as in step 1 of module M00082.
2. Malonyl-CoA + Acyl-carrier protein <=> Malonyl-[acyl-carrier protein]. Reaction R01626 (CCDC5180_0599, CCDC5180_2052, CCDC5180_2298), as in step 2 of module M00082.
3. Long-chain acyl-CoA + Malonyl-[acyl-carrier protein] => Long-chain 3-oxoacyl-[acyl-carrier protein]. Reaction R13257. No gene is listed for this step.
4. From the product of step 2: Long-chain acyl-[acyl-carrier protein] + Malonyl-[acyl-carrier protein] => Long-chain 3-oxoacyl-[acyl-carrier protein]. Long-chain acyl-[acyl-carrier protein] + Malonyl-[acyl-carrier protein] <=> Long-chain 3-oxoacyl-[acyl-carrier protein] + CO2 + Acyl-carrier protein (R13258, EC 2.3.1.293). Catalysed by meromycolic acid 3-oxoacyl-[acyl-carrier protein] synthase I: CCDC5180_2054.
5. Long-chain 3-oxoacyl-[acyl-carrier protein] => Long-chain (3R)-3-hydroxyacyl-[acyl-carrier protein]. Long-chain (3R)-3-hydroxyacyl-[acyl-carrier protein] + NADP+ <=> Long-chain 3-oxoacyl-[acyl-carrier protein] + NADPH + H+ (R13259, EC 1.1.1.-). Catalysed by meromycolic acid 3-oxoacyl-[acyl-carrier protein] reductase: CCDC5180_1371.
6. Long-chain (3R)-3-hydroxyacyl-[acyl-carrier protein] => Long-chain trans-2-enoyl-[acyl-carrier protein]. Long-chain (3R)-3-hydroxyacyl-[acyl-carrier protein] <=> Long-chain trans-2-enoyl-[acyl-carrier protein] + H2O (R13260, EC 4.2.1.-). Catalysed by meromycolic acid (3R)-3-hydroxyacyl-[acyl-carrier protein] dehydratase HadA: CCDC5180_0585; meromycolic acid (3R)-3-hydroxyacyl-[acyl-carrier protein] dehydratase HadB: CCDC5180_0586.
7. Long-chain trans-2-enoyl-[acyl-carrier protein] => Long-chain acyl-[acyl-carrier protein]. Long-chain acyl-[acyl-carrier protein] + NAD+ <=> Long-chain trans-2-enoyl-[acyl-carrier protein] + NADH + H+ (R13261, EC 1.3.1.118). Catalysed by meromycolic acid enoyl-[acyl-carrier protein] reductase: CCDC5180_1372.
8. From the product of step 2: Very-long-chain acyl-[acyl-carrier protein] + Malonyl-[acyl-carrier protein] => Very-long-chain 3-oxoacyl-[acyl-carrier protein]. Very-long-chain acyl-[acyl-carrier protein] + Malonyl-[acyl-carrier protein] <=> Very-long-chain 3-oxoacyl-[acyl-carrier protein] + CO2 + Acyl-carrier protein (R13262, EC 2.3.1.293). Catalysed by meromycolic acid 3-oxoacyl-[acyl-carrier protein] synthase I: CCDC5180_2054.
9. Very-long-chain 3-oxoacyl-[acyl-carrier protein] => Very-long-chain (3R)-3-hydroxyacyl-[acyl-carrier protein]. Very-long-chain (3R)-3-hydroxyacyl-[acyl-carrier protein] + NADP+ <=> Very-long-chain 3-oxoacyl-[acyl-carrier protein] + NADPH + H+ (R13263, EC 1.1.1.-). Catalysed by meromycolic acid 3-oxoacyl-[acyl-carrier protein] reductase: CCDC5180_1371.
10. Very-long-chain (3R)-3-hydroxyacyl-[acyl-carrier protein] => Very-long-chain trans-2-enoyl-[acyl-carrier protein]. Very-long-chain (3R)-3-hydroxyacyl-[acyl-carrier protein] <=> Very-long-chain trans-2-enoyl-[acyl-carrier protein] + H2O (R13264, EC 4.2.1.-). Catalysed by meromycolic acid (3R)-3-hydroxyacyl-[acyl-carrier protein] dehydratase HadA: CCDC5180_0585; meromycolic acid (3R)-3-hydroxyacyl-[acyl-carrier protein] dehydratase HadB: CCDC5180_0586.
11. Very-long-chain trans-2-enoyl-[acyl-carrier protein] => Very-long-chain acyl-[acyl-carrier protein]. Very-long-chain acyl-[acyl-carrier protein] + NAD+ <=> Very-long-chain trans-2-enoyl-[acyl-carrier protein] + NADH + H+ (R13265, EC 1.3.1.118). Catalysed by meromycolic acid enoyl-[acyl-carrier protein] reductase: CCDC5180_1372.
12. From the product of step 2: Ultra-long-chain mono-unsaturated acyl-[acyl-carrier protein] + Malonyl-[acyl-carrier protein] <=> Ultra-long-chain mono-unsaturated 3-oxo-fatty acyl-[acyl-carrier protein]. Ultra-long-chain mono-unsaturated acyl-[acyl-carrier protein] + Malonyl-[acyl-carrier protein] <=> Ultra-long-chain mono-unsaturated 3-oxo-fatty acyl-[acyl-carrier protein] + CO2 + Acyl-carrier protein (R13266, EC 2.3.1.293). Catalysed by meromycolic acid 3-oxoacyl-[acyl-carrier protein] synthase I: CCDC5180_2054.
13. Ultra-long-chain mono-unsaturated 3-oxo-fatty acyl-[acyl-carrier protein] <=> Ultra-long-chain mono-unsaturated (3R)-3-hydroxyacyl-[acyl-carrier protein]. Ultra-long-chain mono-unsaturated (3R)-3-hydroxyacyl-[acyl-carrier protein] + NADP+ <=> Ultra-long-chain mono-unsaturated 3-oxo-fatty acyl-[acyl-carrier protein] + NADPH + H+ (R13267, EC 1.1.1.-). Catalysed by meromycolic acid 3-oxoacyl-[acyl-carrier protein] reductase: CCDC5180_1371.
14. Ultra-long-chain mono-unsaturated (3R)-3-hydroxyacyl-[acyl-carrier protein] <=> Ultra-long-chain mono-unsaturated trans-2-enoyl-[acyl-carrier protein]. Ultra-long-chain mono-unsaturated (3R)-3-hydroxyacyl-[acyl-carrier protein] <=> Ultra-long-chain mono-unsaturated trans-2-enoyl-[acyl-carrier protein] + H2O (R13268, EC 4.2.1.-). Catalysed by meromycolic acid (3R)-3-hydroxyacyl-[acyl-carrier protein] dehydratase HadA: CCDC5180_0585; meromycolic acid (3R)-3-hydroxyacyl-[acyl-carrier protein] dehydratase HadB: CCDC5180_0586.
15. Ultra-long-chain mono-unsaturated trans-2-enoyl-[acyl-carrier protein] <=> Ultra-long-chain mono-unsaturated acyl-[acyl-carrier protein]. Ultra-long-chain mono-unsaturated acyl-[acyl-carrier protein] + NAD+ <=> Ultra-long-chain mono-unsaturated trans-2-enoyl-[acyl-carrier protein] + NADH + H+ (R13269, EC 1.3.1.118). Catalysed by meromycolic acid enoyl-[acyl-carrier protein] reductase: CCDC5180_1372.
16. From the product of step 2: Ultra-long-chain di-unsaturated acyl-[acyl-carrier protein] + Malonyl-[acyl-carrier protein] <=> Ultra-long-chain di-unsaturated 3-oxo-fatty acyl-[acyl-carrier protein]. Ultra-long-chain di-unsaturated acyl-[acyl-carrier protein] + Malonyl-[acyl-carrier protein] <=> Ultra-long-chain di-unsaturated 3-oxo-fatty acyl-[acyl-carrier protein] + CO2 + Acyl-carrier protein (R13270, EC 2.3.1.294). Catalysed by meromycolic acid 3-oxoacyl-[acyl-carrier protein] synthase II: CCDC5180_2055.
17. Ultra-long-chain di-unsaturated 3-oxo-fatty acyl-[acyl-carrier protein] <=> Ultra-long-chain di-unsaturated (3R)-3-hydroxyacyl-[acyl-carrier protein]. Ultra-long-chain di-unsaturated (3R)-3-hydroxyacyl-[acyl-carrier protein] + NADP+ <=> Ultra-long-chain di-unsaturated 3-oxo-fatty acyl-[acyl-carrier protein] + NADPH + H+ (R13271, EC 1.1.1.-). Catalysed by meromycolic acid 3-oxoacyl-[acyl-carrier protein] reductase: CCDC5180_1371.
18. Ultra-long-chain di-unsaturated (3R)-3-hydroxyacyl-[acyl-carrier protein] <=> Ultra-long-chain di-unsaturated trans-2-enoyl-[acyl-carrier protein]. Ultra-long-chain di-unsaturated (3R)-3-hydroxyacyl-[acyl-carrier protein] <=> Ultra-long-chain di-unsaturated trans-2-enoyl-[acyl-carrier protein] + H2O (R13272, EC 4.2.1.-). Catalysed by meromycolic acid (3R)-3-hydroxyacyl-[acyl-carrier protein] dehydratase HadB: CCDC5180_0586; meromycolic acid (3R)-3-hydroxyacyl-[acyl-carrier protein] dehydratase HadC: CCDC5180_0587; meromycolic acid (3R)-3-hydroxyacyl-[acyl-carrier protein] dehydratase HadD: CCDC5180_0467.
19. Ultra-long-chain di-unsaturated trans-2-enoyl-[acyl-carrier protein] <=> Ultra-long-chain di-unsaturated acyl-[acyl-carrier protein]. Ultra-long-chain di-unsaturated acyl-[acyl-carrier protein] + NAD+ <=> Ultra-long-chain di-unsaturated trans-2-enoyl-[acyl-carrier protein] + NADH + H+ (R13273, EC 1.3.1.118). Catalysed by meromycolic acid enoyl-[acyl-carrier protein] reductase: CCDC5180_1372.
